draft (petemeng/metagenomics-best-practices), a genome-scale metabolic model of an organism or community that the file does not name: subsystems with one or two reactions
The model file names no subsystems; reactions are grouped by the subsystem or pathway that their identifiers have in BiGG, VMH, KEGG or MetaCyc, so a group may be only a fragment of its pathway.

Membrane Lipid Metabolism
1. Acetyl-CoA C-acetyltransferase (ACACT1r), EC 2.3.1.9
   2 Acetyl-CoA ⇌ Acetoacetyl-CoA + Coenzyme A  (cytosol)

Alanine and Aspartate Metabolism
1. L-alanine transaminase (ALATA_L), EC 2.6.1.2
   2-Oxoglutarate + L-Alanine ⇌ L-Glutamate + Pyruvate  (cytosol)
2. L-asparaginase (ASNN), EC 3.5.1.1, 3.5.1.38, 3.5.5.4
   L-Asparagine + H2O → L-Aspartate + Ammonium  (cytosol)
   Genes: SGB_018__k141_12231_11

Arginine and proline metabolism
1. Aminopeptidase (pro-gly) (AMPTASEPG)
   H2O + L-Prolinylglycine → Glycine + L-Proline  (cytosol)
   Genes: SGB_018__k141_43744_5

ATP-driven transport
1. L-asparagine transport via ABC system (ASNabc)
   L-Asparagine [extracellular space] + ATP [cytosol] + H2O [cytosol] → ADP [cytosol] + L-Asparagine [cytosol] + H+ [cytosol] + Phosphate [cytosol]

Aromatic Compound degradation
1. Benzoylsuccinyl-CoA thiolase (BSCT)
   Coenzyme A + 4 H+ + O-Succinylbenzoyl-CoA ⇌ Benzoyl-CoA + Succinyl-CoA  (cytosol)
2. Succinyl:benzoate CoA transferase (SUCBZT1)
   Benzoate + 4 H+ + Succinyl-CoA ⇌ Benzoyl-CoA + Succinate  (cytosol)

Secondary transporters
1. CAt6
   Calcium [cytosol] + Sodium [extracellular space] ⇌ Calcium [extracellular space] + Sodium [cytosol]
   Genes: SGB_018__k141_21863_11

Purine metabolism
1. Deoxyadenosine kinase (DADNK), EC 2.7.1.145, 2.7.1.74, 2.7.1.76
   ATP + Deoxyadenosine → ADP + DAMP + H+  (cytosol)
2. Nucleoside diphosphate kinase  ATPIDP (NDPK9), EC 2.7.4.6
   ATP + IDP ⇌ ADP + ITP  (cytosol)
   Genes: SGB_018__k141_55862_3

Pyrimidine metabolism
1. DCTP deaminase (DCTPD2), EC 3.5.4.13
   CTP + H2O + H+ → Ammonium + UTP  (cytosol)
   Genes: SGB_018__k141_56765_1
2. Thymidylate synthase (FAD dependent) (TMDS3), EC 2.1.1.148
   DUMP + H+ + 5,10-Methylenetetrahydrofolate + Nicotinamide adenine dinucleotide phosphate - reduced → DTMP + Nicotinamide adenine dinucleotide phosphate + 5,6,7,8-Tetrahydrofolate  (cytosol)

Nucleotide Metabolism
1. DUTP diphosphatase (DUTPDP_1)
   DUTP + H2O → DUMP + Diphosphate + H+  (cytosol)
2. NAD kinase dTTP (NADKd)
   DTTP + Nicotinamide adenine dinucleotide ⇌ DTDP + Nicotinamide adenine dinucleotide phosphate + H+  (cytosol)

Glycolysis / Gluconeogenesis
1. Fructose 6-phosphate aldolase (F6PA), EC 4.1.2
   D-Fructose 6-phosphate ⇌ Dihydroxyacetone + Glyceraldehyde 3-phosphate  (cytosol)
2. Triose-phosphate isomerase (TPI), EC 5.3.1.1
   Dihydroxyacetone phosphate ⇌ Glyceraldehyde 3-phosphate  (cytosol)

Oxidoreduction of electron transfer metabolites
1. FORMATE-DEHYDROGENASE-NADP+-RXN (FDH6r)
   Formate + Nicotinamide adenine dinucleotide phosphate → CO2 + Nicotinamide adenine dinucleotide phosphate - reduced  (cytosol)

Iron uptake and metabolism
1. Ferripyoverdine complex formation  P putida KT2440 specific (FE3PYOVDL2)
   Iron (Fe3+) + Pyoverdine P putida specific ⇌ Ferrypyoverdine P putida KT2440 specific  (extracellular space)
   Genes: none (spontaneous)

Cholesterol metabolism
1. Farnesyltranstransferase (FRTT), EC 2.5.1.29
   Farnesyl diphosphate + Isopentenyl diphosphate → Geranylgeranyl diphosphate + Diphosphate  (cytosol)
2. Hydroxymethylglutaryl CoA synthase (HMGCOAS), EC 2.3.3.10
   Acetoacetyl-CoA + Acetyl-CoA + H2O → Coenzyme A + H+ + Hydroxymethylglutaryl CoA  (cytosol)

Glycine and Serine Metabolism
1. Glycine hydroxymethyltransferase, reversible (GHMT2r), EC 2.1.2.1
   L-Serine + 5,6,7,8-Tetrahydrofolate ⇌ Glycine + H2O + 5,10-Methylenetetrahydrofolate  (cytosol)

Glutamate metabolism
1. Glutamate dehydrogenase  NAD (GLUDxi), EC 1.4.1.2, 1.4.1.3, 1.4.1.4
   L-Glutamate + H2O + Nicotinamide adenine dinucleotide ⇌ 2-Oxoglutarate + H+ + Nicotinamide adenine dinucleotide - reduced + Ammonium  (cytosol)
   Genes: SGB_018__k141_249_11
2. Glutamate dehydrogenase (NADP) (GLUDy), EC 1.4.1.13, 1.4.1.3, 1.4.1.4
   L-Glutamate + H2O + Nicotinamide adenine dinucleotide phosphate ⇌ 2-Oxoglutarate + H+ + Nicotinamide adenine dinucleotide phosphate - reduced + Ammonium  (cytosol)
   Genes: SGB_018__k141_249_11

Cell Envelope Biosynthesis
1. Glutamate racemase (GLUR), EC 5.1.1.3
   D-Glutamate ⇌ L-Glutamate  (cytosol)

Pentose phosphate pathway
1. Phosphogluconate dehydrogenase (GND), EC 1.1.1.351, 1.1.1.44
   6-Phospho-D-gluconate + Nicotinamide adenine dinucleotide phosphate → CO2 + Nicotinamide adenine dinucleotide phosphate - reduced + D-Ribulose 5-phosphate  (cytosol)

Butanoate metabolism
1. HCO3 equilibration reaction (HCO3E), EC 4.2.1.1
   CO2 + H2O ⇌ H+ + Bicarbonate  (cytosol)
   Genes: none (spontaneous)

Stickland Reaction
1. Branched-chain-amino-acid transaminase (ILETA2)
   (S)-3-Methyl-2-oxopentanoate + L-Glutamate ⇌ 2-Oxoglutarate + L-Isoleucine  (cytosol)
   Genes: SGB_018__k141_21878_2

Amino acids and related molecules
1. L amino acid ligase  L glycine L glycine (LAAL1)
   ATP + 2 Glycine → ADP + Glycylglycine + H+ + Phosphate  (cytosol)

Murein Recycling
1. L-alanyl-gamma-L-glutamate peptidase (LALGP), EC 3.4.13.18
   L-alanine-L-glutamate + H2O → L-Alanine + L-Glutamate  (cytosol)
   Genes: SGB_018__k141_43744_5

Methylglyoxal Metabolism
1. Methylglyoxal synthase (MGSA), EC 4.2.3.3
   Dihydroxyacetone phosphate → Methylglyoxal + Phosphate  (cytosol)
   Genes: none (spontaneous)

Terpenoid backbone biosynthesis
1. MVNOR
   Coenzyme A + (R)-mevalonate + Nicotinamide adenine dinucleotide → 3 H+ + Hydroxymethylglutaryl CoA + Nicotinamide adenine dinucleotide - reduced  (cytosol)

Lipid Metabolism
1. NAD diphosphatase, peroxisomal (NADDPp_1)
   H2O + Nicotinamide adenine dinucleotide ⇌ AMP + NMN + 2 H+  (cytosol)

Nucleotides and nucleic acids
1. NAD kinase  dGTP (NADK3), EC 2.7.1.23
   DGTP + Nicotinamide adenine dinucleotide → DGDP + H+ + Nicotinamide adenine dinucleotide phosphate  (cytosol)

Other
1. Ammomnium proton dissociation (NH3c)
   H+ + Ammonia ⇌ Ammonium  (cytosol)
   Genes: none (spontaneous)

Redox Metabolism
1. Nitronate Monooxygenase (NMO)
   Ethanolamine + Reduced FMN + O2 → Acetaldehyde + FMN C17H19N4O9P + Nitrite + 6 H+  (cytosol)

Vitamin B6 metabolism
1. P52O
   2-Oxoglutarate + Pyridoxamine 5'-phosphate → D-Glutamate + Pyridoxal 5'-phosphate  (cytosol)

Sulfur metabolism
1. PAPSSH, EC 3.6.2.2
   2 H+ + Adenosine 3',5'-bisphosphate + Sulfate ⇌ H2O + 3'-Phosphoadenylyl sulfate  (cytosol)
2. Thiosulfate Reductase (TSULR3e), EC 2.8.1.3
   Oxidized glutathione + Hydrogen sulfide + Sulfite → 2 Reduced glutathione + Thiosulfate  (cytosol)

Tyrosine, Tryptophan, and Phenylalanine Metabolism
1. Phenylalanine transaminase (PHETA1), EC 2.6.1.1, 2.6.1.5, 2.6.1.57, 2.6.1.9
   2-Oxoglutarate + L-Phenylalanine ⇌ L-Glutamate + Phenylpyruvate  (cytosol)
   Genes: SGB_018__k141_21878_2
2. Tyrosine transaminase (TYRTA), EC 2.6.1.1, 2.6.1.5, 2.6.1.57, 2.6.1.9
   2-Oxoglutarate + L-Tyrosine ⇌ 3-(4-Hydroxyphenyl)pyruvate + L-Glutamate  (cytosol)
   Genes: SGB_018__k141_21878_2

Anaplerotic Reactions
1. Inorganic diphosphatase (PPA), EC 3.6.1.1
   H2O + Diphosphate → H+ + 2 Phosphate  (cytosol)
   Genes: SGB_018__k141_14007_8

Translation
1. Pseudouridylate synthase (PSUDS)
   Alpha-D-Ribose 5-phosphate + Uracil → H2O + Pseudouridine 5 phosphate  (cytosol)

Nucleotides
1. Sulfate adenylyltransferase (SADT), EC 2.7.7.4
   ATP + H+ + Sulfate → Adenosine 5'-phosphosulfate + Diphosphate  (cytosol)
   Genes: SGB_018__k141_249_3

Folate biosynthesis
1. 5,6,7,8-Tetrahydrofolate:NADP+ oxidoreductase (THFOR2), EC 1.5.1.3
   Folate + 2 H+ + 2 Nicotinamide adenine dinucleotide phosphate - reduced → 2 Nicotinamide adenine dinucleotide phosphate + 5,6,7,8-Tetrahydrofolate  (cytosol)

Thiamine metabolism
1. Thiamin phosphatase (THMP), EC 3.1.3.2
   H2O + Thiamin monophosphate → Phosphate + Thiamin  (cytosol)

Aminosugar metabolism
1. UDP-N-acetyl-D-glucosamine 2-epimerase (Hydrolysis) (UAG2EMA), EC 3.2.1.183, 5.1.3.14, 5.1.3.7
   H2O + UDP-N-acetyl-D-glucosamine ⇌ N-Acetyl-D-mannosamine + H+ + UDP  (cytosol)

Purine and Pyrimidine Biosynthesis
1. YUMP synthetase (YUMPS)
   Alpha-D-Ribose 5-phosphate + Uracil ⇌ H2O + Pseudouridine 5 phosphate  (cytosol)
   Genes: SGB_018__k141_1560_7 or SGB_018__k141_57083_21

Biomass and maintenance functions
1. ATP maintenance requirement (ATPM), EC 3.6.1.15, 3.6.1.3, 3.6.1.5
   ATP + H2O → ADP + H+ + Phosphate  (cytosol)